One subsystem of Stanieria-Cyanosphaera (paromita98/RECONSTRUCTION-OF-GENOME-SCALE-METABOLIC-MODEL), a genome-scale metabolic model of Stanieria cyanosphaera: 31 reactions and 8 genes.

1. glycine:oxygen oxidoreductase (deaminating), EC 1.4.3.3, 1.4.3.19
   H2O + O2 + Glycine -> H2O2 + Glyoxalate + NH3  (cytosol)
   Genes: NC_019748_1_1844427_1842499

2. butanoyl-CoA:glyoxylate C-butanoyltransferase (thioester-hydrolysing, 1-carboxypropyl-forming), EC 2.3.3.7, 4.1.3.10
   H2O + Glyoxalate + Butyryl-CoA -> H+ + CoA + 3-Ethylmalate  (cytosol)

3. Ethanol:NAD+ oxidoreductase, EC 1.1.1.1
   NAD + Ethanol <-> H+ + NADH + Acetaldehyde  (cytosol)
   Genes: NC_019748_1_3754520_3757081 or NC_019748_1_3991164_3990058

4. rxn00544, EC 4.1.1.1
   TPP + Acetaldehyde <-> 2-Hydroxyethyl-ThPP  (cytosol)

5. (2R,3S)-3-methylmalate:NAD+ oxidoreductase, EC 1.1.1.85
   NAD + D-erythro-3-Methylmalate -> CO2 + NADH + 2-Oxobutyrate  (cytosol)
   Genes: NC_019748_1_2911068_2912129 or NC_019748_1_4861804_4862751

6. Glycerol:NAD+ oxidoreductase, EC 1.1.1.1
   NAD + Glycerol <-> H+ + NADH + D-Glyceraldehyde  (cytosol)
   Genes: NC_019748_1_3754520_3757081 or NC_019748_1_3991164_3990058 or NC_019748_1_95174_94347

7. Retinol:NAD+ oxidoreductase, EC 1.1.1.1
   NAD + Retinol <-> H+ + NADH + Retinal  (cytosol)
   Genes: NC_019748_1_3754520_3757081 or NC_019748_1_3991164_3990058

8. Propane-1,3-diol:NAD+ 1-oxidoreductase, EC 1.1.1.1
   H+ + NADH + Propanal <-> NAD + Optal  (cytosol)
   Genes: NC_019748_1_3754520_3757081 or NC_019748_1_3991164_3990058

9. Phenylethylalcohol:NAD+ oxidoreductase, EC 1.1.1.1
   NAD + 2-phenylethanol <-> H+ + NADH + alpha-Tolualdehyde  (cytosol)
   Genes: NC_019748_1_3754520_3757081 or NC_019748_1_3991164_3990058

10. (3S)-3-Methyl-2-oxopentanoate carboxy-lyase, EC 4.1.1.72
   H+ + 3MOP -> CO2 + 2-Methylbutanal  (cytosol)

11. 4-Hydroxyphenylethanol:NAD+ oxidoreductase, EC 1.1.1.1
   NAD + Tyrosol <-> H+ + NADH + 4-Hydroxyphenylacetaldehyde  (cytosol)
   Genes: NC_019748_1_3754520_3757081 or NC_019748_1_3991164_3990058

12. 3-Isopropylmalate:NAD+ oxidoreductase, EC 1.1.1.85
   NAD + 3-Isopropylmalate <-> H+ + NADH + 2-isopropyl-3-oxosuccinate  (cytosol)
   Genes: NC_019748_1_2911068_2912129 or NC_019748_1_4861804_4862751

13. rxn03282, EC 1.1.1.1
   NAD + 5beta-Cholestane-3alpha,7alpha,26-triol <-> H+ + NADH + 3alpha,7alpha-Dihydroxy-5beta-cholestan-26-al  (cytosol)
   Genes: NC_019748_1_3754520_3757081 or NC_019748_1_3991164_3990058

14. 3,4-Dihydroxyphenylethyleneglycol:NAD+ oxidoreductase, EC 1.1.1.1
   NAD + 3,4-Dihydroxyphenylethyleneglycol <-> H+ + NADH + 3,4-Dihydroxymandelaldehyde  (cytosol)
   Genes: NC_019748_1_3754520_3757081 or NC_019748_1_3991164_3990058

15. 3-Methylbutanol:NAD(P) oxidoreductase, EC 1.1.1.1
   NAD + Isoamyl alcohol <-> H+ + NADH + 3-Methylbutanal  (cytosol)
   Genes: NC_019748_1_3754520_3757081 or NC_019748_1_3991164_3990058

16. D-alanine:oxygen oxidoreductase (deaminating), EC 1.4.3.3, 1.4.3.19
   H2O + O2 + D-Alanine -> Pyruvate + H2O2 + NH3  (cytosol)
   Genes: NC_019748_1_1844427_1842499

17. pyruvate:thiamin diphosphate acetaldehydetransferase (decarboxylating), EC 2.2.1.6, 4.1.3.18
   H+ + Pyruvate + TPP -> CO2 + 2-Hydroxyethyl-ThPP  (cytosol)
   Genes: NC_019748_1_4818398_4820080 or NC_019748_1_751709_750123

18. pyruvate carboxy-lyase (acetaldehyde-forming), EC 4.1.1.1
   H+ + Pyruvate -> CO2 + Acetaldehyde  (cytosol)

19. sarcosine:oxygen oxidoreductase (deaminating), EC 1.4.3.3, 1.4.3.19
   H2O + O2 + Sarcosine -> H2O2 + Glyoxalate + Methanamine  (cytosol)
   Genes: NC_019748_1_1844427_1842499

20. N-ethylglycine:oxygen oxidoreductase (deaminating), EC 1.4.3.3, 1.4.3.19
   H2O + O2 + N-Ethylglycine -> H2O2 + Glyoxalate + Ethylamine  (cytosol)
   Genes: NC_019748_1_1844427_1842499

21. 1-hydroxymethylnaphthalene:NAD+ oxidoreductase, EC 1.1.1.1
   NAD + 1-Naphthalenemethanol <-> H+ + NADH + 1-Naphthaldehyde  (cytosol)
   Genes: NC_019748_1_3754520_3757081 or NC_019748_1_3991164_3990058

22. (2-naphthyl)methanol:NAD+ oxidoreductase, EC 1.1.1.1
   NAD + (2-Naphthyl)methanol <-> H+ + NADH + 2-Naphthaldehyde  (cytosol)
   Genes: NC_019748_1_3754520_3757081 or NC_019748_1_3991164_3990058

23. Trichloroethanol:NAD+ oxidoreductase, EC 1.1.1.1
   H+ + NADH + Chloral hydrate -> H2O + NAD + Trichloroethanol  (cytosol)
   Genes: NC_019748_1_3754520_3757081 or NC_019748_1_3991164_3990058

24. 3-isopropylmalate dehydrogenase, EC 1.1.1.85
   NAD + 3-Isopropylmalate -> CO2 + NADH + 4MOP  (cytosol)
   Genes: NC_019748_1_2911068_2912129 or NC_019748_1_4861804_4862751

25. 4-Methyl-2-oxopentanoate decarboxylase, EC 4.1.1.1
   H+ + 4MOP -> CO2 + 3-Methylbutanal  (cytosol)

26. alcophosphamide:NAD+ oxidoreductase, EC 1.1.1.1
   H+ + NADH + Aldophosphamide <-> NAD + Alcophosphamide  (cytosol)
   Genes: NC_019748_1_3754520_3757081 or NC_019748_1_3991164_3990058

27. 2-phenyl-1,3-propanediol monocarbamate:NAD+ oxidoreductase, EC 1.1.1.1
   NAD + 2-Phenyl-1,3-propanediol monocarbamate <-> H+ + NADH + 3-Carbamoyl-2-phenylpropionaldehyde  (cytosol)
   Genes: NC_019748_1_3754520_3757081 or NC_019748_1_3991164_3990058

28. 4-hydroxy-5-phenyltetrahydro-1,3-oxazin-2-one:NAD+ oxidoreductase, EC 1.1.1.1
   NAD + 4-Hydroxy-5-phenyltetrahydro-1,3-oxazin-2-one <-> H+ + NADH + 5-Phenyl-1,3-oxazinane-2,4-dione  (cytosol)
   Genes: NC_019748_1_3754520_3757081 or NC_019748_1_3991164_3990058

29. trans-3-Chloro-2-propene-1-ol:NAD+ oxidoreductase, EC 1.1.1.1
   NAD + trans-3-Chloro-2-propene-1-ol <-> H+ + NADH + 3-Chloroallyl aldehyde  (cytosol)
   Genes: NC_019748_1_3754520_3757081 or NC_019748_1_3991164_3990058

30. cis-3-Chloro-2-propene-1-ol:NAD+ oxidoreductase, EC 1.1.1.1
   NAD + cis-3-Chloro-2-propene-1-ol <-> H+ + NADH + cis-3-Chloroallyl aldehyde  (cytosol)
   Genes: NC_019748_1_3754520_3757081 or NC_019748_1_3991164_3990058

31. glycine oxidase, EC 1.4.3.3, 1.4.3.19
   O2 + Glycine -> H+ + H2O2 + Iminoglycine  (cytosol)
   Genes: NC_019748_1_1844427_1842499

Subsystem: butanol and isobutanol biosynthesis (engineered)